streptorubin B biosynthesis in an organism or community that the file does not name
Subsystem of Faecimonas_intestinavium_corn_gapFilled_adapted (ParkinsonLab/Chicken_microbiome), a genome-scale metabolic model of an organism or community that the file does not name. It holds 27 reactions and 1 gene.

1. Butyryl-[acyl-carrier protein]:malonyl-CoA C-acyltransferase(decarboxylating, oxoacyl- and enoyl-reducing) (rxn05322_c0), EC 2.3.1.85, 2.3.1.86
   H+ + NADH + But-2-enoyl-[acyl-carrier protein] -> NAD + Butyryl-ACP  (cytosol)
   Genes: k141_289_4450_6138
   KEGG R04429; MetaNetX MNXR108883

2. butyryl-[acyl-carrier protein]:malonyl-[acyl-carrier-protein] C-acyltransferase (decarboxylating) (rxn05346_c0), EC 2.3.1.85, 2.3.1.86
   H+ + Butyryl-ACP + Malonyl-acyl-carrierprotein- -> CO2 + 3-Oxohexanoyl-[acp] + ACP  (cytosol)
   Genes: k141_289_4450_6138
   KEGG R04952; MetaNetX MNXR109245

3. (3R)-3-Hydroxyhexanoyl-[acyl-carrier-protein]:NADP+ oxidoreductase (rxn05337_c0), EC 2.3.1.85, 2.3.1.86
   NADP + D-3-Hydroxyhexanoyl-[acp] <-> H+ + NADPH + 3-Oxohexanoyl-[acp]  (cytosol)
   Genes: k141_289_4450_6138
   KEGG R04953; MetaNetX MNXR94952

4. acetyl-CoA:[acyl-carrier-protein] S-acetyltransferase (rxn05349_c0), EC 2.3.1.85, 2.3.1.86
   Acetyl-CoA + ACP <-> CoA + Acetyl-ACP  (cytosol)
   Genes: k141_289_4450_6138
   KEGG R01624; MetaNetX MNXR95376

5. Acyl-[acyl-carrier-protein]:malonyl-[acyl-carrier-protein] C-acyltransferase (decarboxylating) (rxn05347_c0), EC 2.3.1.85, 2.3.1.86
   H+ + Malonyl-acyl-carrierprotein- + Acetyl-ACP -> CO2 + Acetoacetyl-ACP + ACP  (cytosol)
   Genes: k141_289_4450_6138
   KEGG R04355; MetaNetX MNXR100912

6. (3R)-3-Hydroxybutanoyl-[acyl-carrier protein]:NADP+ oxidoreductase (rxn05339_c0), EC 2.3.1.85, 2.3.1.86
   NADP + (R)-3-Hydroxybutanoyl-[acyl-carrier protein] <-> H+ + NADPH + Acetoacetyl-ACP  (cytosol)
   Genes: k141_289_4450_6138
   KEGG R04533; MetaNetX MNXR94951

7. Dodecanoyl-[acyl-carrier protein]:malonyl-CoA C-acyltransferase(decarboxylating, oxoacyl- and enoyl-reducing) (rxn05324_c0), EC 2.3.1.85, 2.3.1.86
   H+ + NADH + (2E)-Dodecenoyl-[acp] -> NAD + Dodecanoyl-ACP  (cytosol)
   Genes: k141_289_4450_6138
   KEGG R04724; MetaNetX MNXR109080

8. dodecanoyl-[acyl-carrier-protein]:malonyl-[acyl-carrier-protein] C-acyltransferase (decarboxylating) (rxn05345_c0), EC 2.3.1.85, 2.3.1.86
   H+ + Dodecanoyl-ACP + Malonyl-acyl-carrierprotein- -> CO2 + 3-oxotetradecanoyl-acp + ACP  (cytosol)
   Genes: k141_289_4450_6138
   KEGG R04726; MetaNetX MNXR109082

9. (3R)-3-Hydroxytetradecanoyl-[acyl-carrier-protein]:NADP+ oxidoreductase (rxn05342_c0), EC 2.3.1.85, 2.3.1.86
   NADP + HMA <-> H+ + NADPH + 3-oxotetradecanoyl-acp  (cytosol)
   Genes: k141_289_4450_6138
   KEGG R04566; MetaNetX MNXR94944

10. (3R)-3-Hydroxybutanoyl-[acyl-carrier-protein] hydro-lyase (rxn05330_c0), EC 2.3.1.85, 2.3.1.86
   D-3-Hydroxyhexanoyl-[acp] <-> H2O + (2E)-Hexenoyl-[acp]  (cytosol)
   Genes: k141_289_4450_6138
   KEGG R04954; MetaNetX MNXR94887

11. Hexanoyl-[acyl-carrier protein]:malonyl-CoA C-acyltransferase(decarboxylating, oxoacyl- and enoyl-reducing) (rxn05326_c0), EC 2.3.1.85, 2.3.1.86
   H+ + NADH + (2E)-Hexenoyl-[acp] -> NAD + Hexanoyl-ACP  (cytosol)
   Genes: k141_289_4450_6138
   KEGG R04955; MetaNetX MNXR109246

12. hexanoyl-[acyl-carrier protein]:malonyl-[acyl-carrier-protein] C-acyltransferase (decarboxylating) (rxn05350_c0), EC 2.3.1.85, 2.3.1.86
   H+ + Hexanoyl-ACP + Malonyl-acyl-carrierprotein- -> CO2 + 3-oxooctanoyl-acp + ACP  (cytosol)
   Genes: k141_289_4450_6138
   KEGG R04957; MetaNetX MNXR109248

13. (3R)-3-Hydroxyoctanoyl-[acyl-carrier-protein]:NADP+ oxidoreductase (rxn05341_c0), EC 2.3.1.85, 2.3.1.86
   NADP + (R)-3-Hydroxyoctanoyl-[acyl-carrier protein] <-> H+ + NADPH + 3-oxooctanoyl-acp  (cytosol)
   Genes: k141_289_4450_6138
   KEGG R04536; MetaNetX MNXR94953

14. (3R)-3-Hydroxypalmitoyl-[acyl-carrier-protein] hydro-lyase (rxn05332_c0), EC 2.3.1.85, 2.3.1.86
   R-3-hydroxypalmitoyl-acyl-carrierprotein- <-> H2O + (2E)-Hexadecenoyl-[acp]  (cytosol)
   Genes: k141_289_4450_6138
   KEGG R04544; MetaNetX MNXR94881

15. Hexadecanoyl-[acyl-carrier protein]:malonyl-CoA C-acyltransferase(decarboxylating, oxoacyl- and enoyl-reducing) (rxn05328_c0), EC 2.3.1.85, 2.3.1.86
   H+ + NADH + (2E)-Hexadecenoyl-[acp] -> NAD + hexadecanoyl-acp  (cytosol)
   Genes: k141_289_4450_6138
   KEGG R04969; MetaNetX MNXR109258

16. (3R)-3-Hydroxybutanoyl-[acyl-carrier-protein] hydro-lyase (rxn05334_c0), EC 2.3.1.85, 2.3.1.86
   (R)-3-Hydroxyoctanoyl-[acyl-carrier protein] -> H2O + (2E)-Octenoyl-[acp]  (cytosol)
   Genes: k141_289_4450_6138
   KEGG R04537; MetaNetX MNXR94888

17. Octanoyl-[acyl-carrier protein]:malonyl-CoA C-acyltransferase(decarboxylating, oxoacyl- and enoyl-reducing) (rxn05325_c0), EC 2.3.1.85, 2.3.1.86
   H+ + NADH + (2E)-Octenoyl-[acp] -> NAD + Octanoyl-ACP  (cytosol)
   Genes: k141_289_4450_6138
   KEGG R04958; MetaNetX MNXR109249

18. Octanoyl-[acyl-carrier protein]:malonyl-[acyl-carrier-protein] C-acyltransferase (decarboxylating) (rxn05343_c0), EC 2.3.1.85, 2.3.1.86
   H+ + Octanoyl-ACP + Malonyl-acyl-carrierprotein- -> CO2 + 3-oxodecanoyl-acp + ACP  (cytosol)
   Genes: k141_289_4450_6138
   KEGG R04960; MetaNetX MNXR109251

19. (3R)-3-Hydroxydecanoyl-[acyl-carrier-protein]:NADP+ oxidoreductase (rxn05338_c0), EC 2.3.1.85, 2.3.1.86
   H+ + NADPH + 3-oxodecanoyl-acp -> NADP + (R)-3-Hydroxydecanoyl-[acyl-carrier protein]  (cytosol)
   Genes: k141_289_4450_6138
   KEGG R04534; MetaNetX MNXR94941

20. (3R)-3-Hydroxybutanoyl-[acyl-carrier-protein] hydro-lyase (rxn05333_c0), EC 2.3.1.85, 2.3.1.86
   (R)-3-Hydroxydecanoyl-[acyl-carrier protein] <-> H2O + (2E)-Decenoyl-[acp]  (cytosol)
   Genes: k141_289_4450_6138
   KEGG R04535; MetaNetX MNXR94876

21. Decanoyl-[acyl-carrier protein]:malonyl-CoA C-acyltransferase(decarboxylating, oxoacyl- and enoyl-reducing) (rxn05327_c0), EC 2.3.1.85, 2.3.1.86
   H+ + NADH + (2E)-Decenoyl-[acp] -> NAD + Decanoyl-ACP  (cytosol)
   Genes: k141_289_4450_6138
   KEGG R04961; MetaNetX MNXR109252

22. Decanoyl-[acyl-carrier protein]:malonyl-[acyl-carrier-protein] C-acyltransferase (decarboxylating) (rxn05348_c0), EC 2.3.1.85, 2.3.1.86
   H+ + Decanoyl-ACP + Malonyl-acyl-carrierprotein- -> CO2 + 3-oxododecanoyl-acp + ACP  (cytosol)
   Genes: k141_289_4450_6138
   KEGG R04963; MetaNetX MNXR109254

23. (3R)-3-Hydroxydodecanoyl-[acyl-carrier-protein]:NADP+ oxidoreductase (rxn05340_c0), EC 2.3.1.85, 2.3.1.86
   NADP + D-3-Hydroxydodecanoyl-[acp] <-> H+ + NADPH + 3-oxododecanoyl-acp  (cytosol)
   Genes: k141_289_4450_6138
   KEGG R04964; MetaNetX MNXR94942

24. (3R)-3-Hydroxypalmitoyl-[acyl-carrier-protein] hydro-lyase (rxn05335_c0), EC 2.3.1.85, 2.3.1.86
   HMA <-> H2O + (2E)-Tetradecenoyl-[acp]  (cytosol)
   Genes: k141_289_4450_6138
   KEGG R04568; MetaNetX MNXR94879

25. Tetradecanoyl-[acyl-carrier protein]:malonyl-CoA C-acyltransferase(decarboxylating, oxoacyl- and enoyl-reducing) (rxn05323_c0), EC 2.3.1.85, 2.3.1.86
   H+ + NADH + (2E)-Tetradecenoyl-[acp] -> NAD + Myristoyl-ACP  (cytosol)
   Genes: k141_289_4450_6138
   KEGG R04966; MetaNetX MNXR109255

26. Tetradecanoyl-[acyl-carrier protein]:malonyl-[acyl-carrier-protein] C-acyltransferase (decarboxylating) (rxn05344_c0), EC 2.3.1.85, 2.3.1.86
   H+ + Myristoyl-ACP + Malonyl-acyl-carrierprotein- -> CO2 + 3-oxohexadecanoyl-acp + ACP  (cytosol)
   Genes: k141_289_4450_6138
   KEGG R04968; MetaNetX MNXR109257

27. (3R)-3-Hydroxypalmitoyl-[acyl-carrier-protein]:NADP+ oxidoreductase (rxn05336_c0), EC 2.3.1.85, 2.3.1.86
   NADP + R-3-hydroxypalmitoyl-acyl-carrierprotein- <-> H+ + NADPH + 3-oxohexadecanoyl-acp  (cytosol)
   Genes: k141_289_4450_6138
   KEGG R04543; MetaNetX MNXR94946